A KEGG organism pathway
Organism: Streptococcus rubneri (Prokaryotes > Bacteria > Bacilli > Streptococcus)
Genes are placed on KEGG's reference pathway by orthology. The organism may not use every step.
Only part of this genome's gene assignments is listed here.

Reaction sequence 1
(1) Pyruvate => (S)-2-Acetolactate. (S)-2-Acetolactate + CO2 <=> 2 Pyruvate (R00226, EC 2.2.1.6). Catalysed by acetolactate synthase I/II/III large subunit: LPB404_02660; acetolactate synthase I/III small subunit: ilvN (LPB404_02665).
(2) (S)-2-Acetolactate <=> 3-Hydroxy-3-methyl-2-oxobutanoic acid (R05071, EC 1.1.1.86). Catalysed by ketol-acid reductoisomerase: ilvC (LPB404_02670).
(3) 3-Hydroxy-3-methyl-2-oxobutanoic acid => (R)-2,3-Dihydroxy-3-methylbutanoate. (R)-2,3-Dihydroxy-3-methylbutanoate + NADP+ <=> 3-Hydroxy-3-methyl-2-oxobutanoic acid + NADPH + H+ (R04440, EC 1.1.1.86). Catalysed by ketol-acid reductoisomerase: ilvC.
Alternative to steps 2-3: (S)-2-Acetolactate => (R)-2,3-Dihydroxy-3-methylbutanoate. (R)-2,3-Dihydroxy-3-methylbutanoate + NADP+ <=> (S)-2-Acetolactate + NADPH + H+ (R04439, EC 1.1.1.86). Catalysed by ketol-acid reductoisomerase: ilvC.
(4) (R)-2,3-Dihydroxy-3-methylbutanoate => 3-Methyl-2-oxobutanoic acid. (R)-2,3-Dihydroxy-3-methylbutanoate <=> 3-Methyl-2-oxobutanoic acid + H2O (R04441, EC 4.2.1.9). Catalysed by dihydroxy-acid dehydratase: ilvD (LPB404_01340).
(5) 3-Methyl-2-oxobutanoic acid <=> L-Valine. L-Valine + 2-Oxoglutarate <=> 3-Methyl-2-oxobutanoic acid + L-Glutamate (R01214, EC 2.6.1.42). Catalysed by branched-chain amino acid aminotransferase: LPB404_05345.
(6) New starting compound: 2-Oxobutanoate => (S)-2-Aceto-2-hydroxybutanoate. Pyruvate + 2-Oxobutanoate <=> (S)-2-Aceto-2-hydroxybutanoate + CO2 (R08648, EC 2.2.1.6). Catalysed by acetolactate synthase I/II/III large subunit: LPB404_02660; acetolactate synthase I/III small subunit: ilvN.
(7) (S)-2-Aceto-2-hydroxybutanoate <=> (R)-3-Hydroxy-3-methyl-2-oxopentanoate (R05069, EC 1.1.1.86). Catalysed by ketol-acid reductoisomerase: ilvC.
(8) (R)-3-Hydroxy-3-methyl-2-oxopentanoate => (R)-2,3-Dihydroxy-3-methylpentanoate. (R)-2,3-Dihydroxy-3-methylpentanoate + NADP+ <=> (R)-3-Hydroxy-3-methyl-2-oxopentanoate + NADPH + H+ (R05068, EC 1.1.1.86). Catalysed by ketol-acid reductoisomerase: ilvC.
(9) (R)-2,3-Dihydroxy-3-methylpentanoate => (S)-3-Methyl-2-oxopentanoic acid. (R)-2,3-Dihydroxy-3-methylpentanoate <=> (S)-3-Methyl-2-oxopentanoic acid + H2O (R05070, EC 4.2.1.9). Catalysed by dihydroxy-acid dehydratase: ilvD.
(10) (S)-3-Methyl-2-oxopentanoic acid <=> L-Isoleucine. L-Isoleucine + 2-Oxoglutarate <=> (S)-3-Methyl-2-oxopentanoic acid + L-Glutamate (R02199, EC 2.6.1.42). Catalysed by branched-chain amino acid aminotransferase: LPB404_05345.

Reaction sequence 2 (genes listed for only part of it)
(1) L-Aspartate => 4-Phospho-L-aspartate. ATP + L-Aspartate <=> ADP + 4-Phospho-L-aspartate (R00480, EC 2.7.2.4). Catalysed by aspartate kinase: LPB404_02810.
(2) 4-Phospho-L-aspartate => L-Aspartate 4-semialdehyde. L-Aspartate 4-semialdehyde + Orthophosphate + NADP+ <=> 4-Phospho-L-aspartate + NADPH + H+ (R02291, EC 1.2.1.11). Catalysed by aspartate-semialdehyde dehydrogenase: LPB404_05500.
(3) L-Aspartate 4-semialdehyde => L-Homoserine. L-Homoserine + NAD+ <=> L-Aspartate 4-semialdehyde + NADH + H+ (R01773, EC 1.1.1.3). Catalysed by homoserine dehydrogenase: LPB404_06760. Alternatively: L-Homoserine + NADP+ <=> L-Aspartate 4-semialdehyde + NADPH + H+ (R01775, EC 1.1.1.3). Catalysed by homoserine dehydrogenase: LPB404_06760.
(4) L-Homoserine => O-Succinyl-L-homoserine. Succinyl-CoA + L-Homoserine <=> CoA + O-Succinyl-L-homoserine (R01777, EC 2.3.1.46). Catalysed by homoserine O-succinyltransferase/O-acetyltransferase: metA (LPB404_04820).
(5) O-Succinyl-L-homoserine => L-Cystathionine. O-Succinyl-L-homoserine + L-Cysteine <=> L-Cystathionine + Succinate (R03260, EC 2.5.1.48). Catalysed by cystathionine gamma-synthase: LPB404_08065.
(6) From the product of step 3: L-Homoserine => O-Phospho-L-homoserine. ATP + L-Homoserine <=> ADP + O-Phospho-L-homoserine (R01771, EC 2.7.1.39). Catalysed by homoserine kinase: thrB (LPB404_06755).
(7) O-Phospho-L-homoserine => L-Cystathionine. Reaction R13363.
(8) L-Cystathionine => L-Homocysteine. L-Cystathionine + H2O <=> L-Homocysteine + Ammonia + Pyruvate (R01286, EC 4.4.1.13). Catalysed by cysteine-S-conjugate beta-lyase: LPB404_08060.
(9) L-Homocysteine => L-Methionine. 5-Methyltetrahydropteroyltri-L-glutamate + L-Homocysteine <=> Tetrahydropteroyltri-L-glutamate + L-Methionine (R04405, EC 2.1.1.14). Catalysed by 5-methyltetrahydropteroyltriglutamate--homocysteine methyltransferase: metE (LPB404_08820).

Reaction sequence 3
(1) Chorismate => Anthranilate. Chorismate + Ammonia <=> Anthranilate + Pyruvate + H2O (R00985, EC 4.1.3.27). Catalysed by anthranilate synthase component I: trpE (LPB404_06900); anthranilate synthase component II: LPB404_06895. Alternatively: Chorismate + L-Glutamine <=> Anthranilate + Pyruvate + L-Glutamate (R00986, EC 4.1.3.27). Catalysed by anthranilate synthase component I: trpE; anthranilate synthase component II: LPB404_06895.
(2) Anthranilate => N-(5-Phospho-D-ribosyl)anthranilate. N-(5-Phospho-D-ribosyl)anthranilate + Diphosphate <=> Anthranilate + 5-Phospho-alpha-D-ribose 1-diphosphate (R01073, EC 2.4.2.18). Catalysed by anthranilate phosphoribosyltransferase: trpD (LPB404_06890).
(3) N-(5-Phospho-D-ribosyl)anthranilate <=> 1-(2-Carboxyphenylamino)-1-deoxy-D-ribulose 5-phosphate (R03509, EC 5.3.1.24). Catalysed by phosphoribosylanthranilate isomerase: LPB404_06880.
(4) 1-(2-Carboxyphenylamino)-1-deoxy-D-ribulose 5-phosphate => Indoleglycerol phosphate. 1-(2-Carboxyphenylamino)-1-deoxy-D-ribulose 5-phosphate <=> Indoleglycerol phosphate + CO2 + H2O (R03508, EC 4.1.1.48). Catalysed by indole-3-glycerol phosphate synthase: trpC (LPB404_06885).
(5) Indoleglycerol phosphate => L-Tryptophan. L-Serine + Indoleglycerol phosphate <=> L-Tryptophan + D-Glyceraldehyde 3-phosphate + H2O (R02722, EC 4.2.1.20). Catalysed by tryptophan synthase alpha chain: trpA (LPB404_06870); tryptophan synthase beta chain: trpB (LPB404_03455), trpB (LPB404_06875).

Reaction sequence 4
(1) Glycerone phosphate <=> D-Glyceraldehyde 3-phosphate. D-Glyceraldehyde 3-phosphate <=> Glycerone phosphate (R01015, EC 5.3.1.1). Catalysed by triosephosphate isomerase (TIM): tpiA (LPB404_07205).
(2) D-Glyceraldehyde 3-phosphate <=> 3-Phospho-D-glyceroyl phosphate. D-Glyceraldehyde 3-phosphate + Orthophosphate + NAD+ <=> 3-Phospho-D-glyceroyl phosphate + NADH + H+ (R01061, EC 1.2.1.12). Catalysed by glyceraldehyde 3-phosphate dehydrogenase (phosphorylating): gap (LPB404_09550).
(3) 3-Phospho-D-glyceroyl phosphate <=> 3-Phospho-D-glycerate. ATP + 3-Phospho-D-glycerate <=> ADP + 3-Phospho-D-glyceroyl phosphate (R01512, EC 2.7.2.3). Catalysed by phosphoglycerate kinase: LPB404_09545.
(4) 3-Phospho-D-glycerate <=> 2-Phospho-D-glycerate. 2-Phospho-D-glycerate <=> 3-Phospho-D-glycerate (R01518, EC 5.4.2.11). Catalysed by 2,3-bisphosphoglycerate-dependent phosphoglycerate mutase: LPB404_03640.
(5) 2-Phospho-D-glycerate <=> Phosphoenolpyruvate. 2-Phospho-D-glycerate <=> Phosphoenolpyruvate + H2O (R00658, EC 4.2.1.11). Catalysed by enolase 1/2/3: eno (LPB404_07095).
(6) Phosphoenolpyruvate => Pyruvate. ATP + Pyruvate <=> ADP + Phosphoenolpyruvate (R00200, EC 2.7.1.40). Catalysed by pyruvate kinase: pyk (LPB404_04475).

Reaction sequence 5
(1) L-Serine => O-Acetyl-L-serine. L-Serine + Acetyl-CoA <=> O-Acetyl-L-serine + CoA (R00586, EC 2.3.1.30). Catalysed by serine O-acetyltransferase: cysE (LPB404_09160).
(2) O-Acetyl-L-serine + Hydrogen sulfide => L-Cysteine. O-Acetyl-L-serine + Hydrogen sulfide <=> L-Cysteine + Acetate (R00897, EC 2.5.1.47). Catalysed by cysteine synthase: cysK (LPB404_03205).

Reaction sequence 6 (genes listed for only part of it)
(1) L-Aspartate => 4-Phospho-L-aspartate. Reaction R00480 (LPB404_02810), as in step 1 of reaction sequence 2.
(2) 4-Phospho-L-aspartate => L-Aspartate 4-semialdehyde. Reaction R02291 (LPB404_05500), as in step 2 of reaction sequence 2.
(3) L-Aspartate 4-semialdehyde => (2S,4S)-4-Hydroxy-2,3,4,5-tetrahydrodipicolinate. L-Aspartate 4-semialdehyde + Pyruvate <=> (2S,4S)-4-Hydroxy-2,3,4,5-tetrahydrodipicolinate + H2O (R10147, EC 4.3.3.7). Catalysed by 4-hydroxy-tetrahydrodipicolinate synthase: dapA (LPB404_05505).
(4) (2S,4S)-4-Hydroxy-2,3,4,5-tetrahydrodipicolinate => 2,3,4,5-Tetrahydrodipicolinate. 2,3,4,5-Tetrahydrodipicolinate + NAD+ + H2O <=> (2S,4S)-4-Hydroxy-2,3,4,5-tetrahydrodipicolinate + NADH + H+ (R04198, EC 1.17.1.8). Catalysed by 4-hydroxy-tetrahydrodipicolinate reductase: dapB (LPB404_05930). Alternatively: 2,3,4,5-Tetrahydrodipicolinate + NADP+ + H2O <=> (2S,4S)-4-Hydroxy-2,3,4,5-tetrahydrodipicolinate + NADPH + H+ (R04199, EC 1.17.1.8). Catalysed by 4-hydroxy-tetrahydrodipicolinate reductase: dapB.
(5) 2,3,4,5-Tetrahydrodipicolinate => N-Acetyl-L-2-amino-6-oxopimelate. Reaction R04364.
(6) N-Acetyl-L-2-amino-6-oxopimelate => N6-Acetyl-LL-2,6-diaminoheptanedioate. N6-Acetyl-LL-2,6-diaminoheptanedioate + 2-Oxoglutarate <=> N-Acetyl-L-2-amino-6-oxopimelate + L-Glutamate (R04467, EC 2.6.1.-). Catalysed by aminotransferase: LPB404_01010.
(7) N6-Acetyl-LL-2,6-diaminoheptanedioate => LL-2,6-Diaminoheptanedioate. N6-Acetyl-LL-2,6-diaminoheptanedioate + H2O <=> Acetate + LL-2,6-Diaminoheptanedioate (R02733, EC 3.5.1.47). Catalysed by N-acetyldiaminopimelate deacetylase: LPB404_00085, LPB404_09795.
(8) LL-2,6-Diaminoheptanedioate => meso-2,6-Diaminoheptanedioate. Reaction R02735.
(9) meso-2,6-Diaminoheptanedioate => L-Lysine. meso-2,6-Diaminoheptanedioate <=> L-Lysine + CO2 (R00451, EC 4.1.1.20). Catalysed by diaminopimelate decarboxylase: LPB404_08240.

Reaction sequence 7 (genes listed for only part of it)
(1) L-Aspartate => 4-Phospho-L-aspartate. Reaction R00480 (LPB404_02810), as in step 1 of reaction sequence 2.
(2) 4-Phospho-L-aspartate => L-Aspartate 4-semialdehyde. Reaction R02291 (LPB404_05500), as in step 2 of reaction sequence 2.
(3) L-Aspartate 4-semialdehyde => (2S,4S)-4-Hydroxy-2,3,4,5-tetrahydrodipicolinate. Reaction R10147 (dapA), as in step 3 of reaction sequence 6.
(4) (2S,4S)-4-Hydroxy-2,3,4,5-tetrahydrodipicolinate => 2,3,4,5-Tetrahydrodipicolinate. Reaction R04198 (dapB), as in step 4 of reaction sequence 6. Alternatively: Reaction R04199 (dapB), as in step 4 of reaction sequence 6.
(5) 2,3,4,5-Tetrahydrodipicolinate => N-Succinyl-2-L-amino-6-oxoheptanedioate. Succinyl-CoA + 2,3,4,5-Tetrahydrodipicolinate + H2O <=> CoA + N-Succinyl-2-L-amino-6-oxoheptanedioate (R04365, EC 2.3.1.117). Catalysed by 2,3,4,5-tetrahydropyridine-2,6-dicarboxylate N-succinyltransferase: dapD (LPB404_00090), dapD (LPB404_09800).
(6) N-Succinyl-2-L-amino-6-oxoheptanedioate => N-Succinyl-LL-2,6-diaminoheptanedioate. Reaction R04475.
(7) N-Succinyl-LL-2,6-diaminoheptanedioate => LL-2,6-Diaminoheptanedioate. N-Succinyl-LL-2,6-diaminoheptanedioate + H2O <=> Succinate + LL-2,6-Diaminoheptanedioate (R02734, EC 3.5.1.18). Catalysed by succinyl-diaminopimelate desuccinylase: LPB404_08475.
(8) LL-2,6-Diaminoheptanedioate => meso-2,6-Diaminoheptanedioate. Reaction R02735.
(9) meso-2,6-Diaminoheptanedioate => L-Lysine. Reaction R00451 (LPB404_08240), as in step 9 of reaction sequence 6.

Reaction sequence 8 (genes listed for only part of it)
(1) Phosphoenolpyruvate + D-Erythrose 4-phosphate => 2-Dehydro-3-deoxy-D-arabino-heptonate 7-phosphate. Phosphoenolpyruvate + D-Erythrose 4-phosphate + H2O <=> 2-Dehydro-3-deoxy-D-arabino-heptonate 7-phosphate + Orthophosphate (R01826, EC 2.5.1.54). Catalysed by 3-deoxy-7-phosphoheptulonate synthase: LPB404_08620.
(2) 2-Dehydro-3-deoxy-D-arabino-heptonate 7-phosphate => 3-Dehydroquinate. 2-Dehydro-3-deoxy-D-arabino-heptonate 7-phosphate <=> 3-Dehydroquinate + Orthophosphate (R03083, EC 4.2.3.4). Catalysed by 3-dehydroquinate synthase: aroB (LPB404_06450).
(3) 3-Dehydroquinate => 3-Dehydroshikimate. 3-Dehydroquinate <=> 3-Dehydroshikimate + H2O (R03084, EC 4.2.1.10). Catalysed by 3-dehydroquinate dehydratase I: aroD (LPB404_06460).
(4) 3-Dehydroshikimate => Shikimate. Reaction R02413.
(5) Shikimate => Shikimate 3-phosphate. ATP + Shikimate <=> ADP + Shikimate 3-phosphate (R02412, EC 2.7.1.71). Catalysed by shikimate kinase: LPB404_06425.
(6) Shikimate 3-phosphate => 5-O-(1-Carboxyvinyl)-3-phosphoshikimate. Phosphoenolpyruvate + Shikimate 3-phosphate <=> Orthophosphate + 5-O-(1-Carboxyvinyl)-3-phosphoshikimate (R03460, EC 2.5.1.19). Catalysed by 3-phosphoshikimate 1-carboxyvinyltransferase: aroA (LPB404_06430).
(7) 5-O-(1-Carboxyvinyl)-3-phosphoshikimate => Chorismate. 5-O-(1-Carboxyvinyl)-3-phosphoshikimate <=> Chorismate + Orthophosphate (R01714, EC 4.2.3.5). Catalysed by chorismate synthase: aroC (LPB404_06445).

Reaction sequence 9 (genes listed for only part of it)
(1) Pyruvate => (R)-2-Methylmalate. Reaction R07399.
(2) (R)-2-Methylmalate => 2-Methylmaleate. (R)-2-Methylmalate <=> 2-Methylmaleate + H2O (R03896, EC 4.2.1.35). Catalysed by 3-isopropylmalate/(R)-2-methylmalate dehydratase large subunit: leuC (LPB404_05290); 3-isopropylmalate/(R)-2-methylmalate dehydratase small subunit: leuD (LPB404_05295).
(3) 2-Methylmaleate => D-erythro-3-Methylmalate. 2-Methylmaleate + H2O <=> D-erythro-3-Methylmalate (R03898, EC 4.2.1.35). Catalysed by 3-isopropylmalate/(R)-2-methylmalate dehydratase large subunit: leuC; 3-isopropylmalate/(R)-2-methylmalate dehydratase small subunit: leuD.
(4) D-erythro-3-Methylmalate => 2-Oxobutanoate. 2-Oxobutanoate + CO2 + NADH + H+ <=> D-erythro-3-Methylmalate + NAD+ (R00994, EC 1.1.1.85). Catalysed by 3-isopropylmalate dehydrogenase: leuB (LPB404_05280).

Reaction sequence 10 (genes listed for only part of it)
(1) L-Methionine => S-Adenosyl-L-methionine. Orthophosphate + Diphosphate + S-Adenosyl-L-methionine <=> ATP + L-Methionine + H2O (R00177, EC 2.5.1.6). Catalysed by S-adenosylmethionine synthetase: metK (LPB404_06550).
(2) S-Adenosyl-L-methionine => S-Adenosyl-L-homocysteine. Reaction R10404.
(3) S-Adenosyl-L-homocysteine => S-Ribosyl-L-homocysteine. S-Adenosyl-L-homocysteine + H2O <=> S-Ribosyl-L-homocysteine + Adenine (R00194, EC 3.2.2.9). Catalysed by adenosylhomocysteine nucleosidase: LPB404_03885.
(4) S-Ribosyl-L-homocysteine => L-Homocysteine. S-Ribosyl-L-homocysteine <=> (S)-4,5-Dihydroxypentane-2,3-dione + L-Homocysteine (R01291, EC 4.4.1.21). Catalysed by S-ribosylhomocysteine lyase: LPB404_03135.
(5) L-Homocysteine => L-Cystathionine. Reaction R10305.
(6) L-Cystathionine => L-Cysteine. Reaction R01001.

Reaction sequence 11 (genes listed for only part of it)
(1) Chorismate <=> Prephenate (R01715, EC 5.4.99.5). Catalysed by chorismate mutase: LPB404_05105.
(2) Prephenate => Phenylpyruvate. Prephenate <=> Phenylpyruvate + H2O + CO2 (R01373, EC 4.2.1.51). Catalysed by prephenate dehydratase: pheA (LPB404_06420).
(3) Phenylpyruvate => L-Phenylalanine. Reaction R00694.

Reaction sequence 12 (genes listed for only part of it)
(1) D-Ribulose 5-phosphate + Formaldehyde <=> D-arabino-Hex-3-ulose 6-phosphate. Reaction R05338.
(2) D-arabino-Hex-3-ulose 6-phosphate <=> D-Fructose 6-phosphate. Reaction R05339.
(3) D-Fructose 6-phosphate <=> D-Fructose 1,6-bisphosphate. ATP + D-Fructose 6-phosphate <=> ADP + D-Fructose 1,6-bisphosphate (R00756, EC 2.7.1.11). Catalysed by 6-phosphofructokinase 1: pfkA (LPB404_04470).
(4) D-Fructose 1,6-bisphosphate <=> D-Glyceraldehyde 3-phosphate. D-Fructose 1,6-bisphosphate <=> Glycerone phosphate + D-Glyceraldehyde 3-phosphate (R01068, EC 4.1.2.13). Catalysed by fructose-bisphosphate aldolase, class II: LPB404_02520.

Further reactions
L-Threonine => 2-Oxobutanoate. L-Threonine <=> 2-Oxobutanoate + Ammonia (R00996, EC 4.3.1.19). Catalysed by threonine dehydratase: ilvA (LPB404_02675).
Carbamoyl phosphate + L-Ornithine => L-Citrulline. Carbamoyl phosphate + L-Ornithine <=> Orthophosphate + L-Citrulline (R01398, EC 2.1.3.3). Catalysed by ornithine carbamoyltransferase: argF (LPB404_04100).
D-Xylulose 5-phosphate <=> D-Ribulose 5-phosphate. D-Ribulose 5-phosphate <=> D-Xylulose 5-phosphate (R01529, EC 5.1.3.1). Catalysed by ribulose-phosphate 3-epimerase: rpe (LPB404_09595).
D-Ribulose 5-phosphate <=> D-Ribose 5-phosphate. D-Ribose 5-phosphate <=> D-Ribulose 5-phosphate (R01056, EC 5.3.1.6). Catalysed by ribose 5-phosphate isomerase A: rpiA (LPB404_05170).
O-Phospho-L-homoserine => L-Threonine. O-Phospho-L-homoserine + H2O <=> L-Threonine + Orthophosphate (R01466, EC 4.2.3.1). Catalysed by threonine synthase: thrC (LPB404_01510).
Prephenate => 3-(4-Hydroxyphenyl)pyruvate. Prephenate + NAD+ <=> 3-(4-Hydroxyphenyl)pyruvate + CO2 + NADH + H+ (R01728, EC 1.3.1.12). Catalysed by prephenate dehydrogenase: LPB404_06440.
L-Arogenate => L-Phenylalanine. L-Arogenate <=> L-Phenylalanine + H2O + CO2 (R00691, EC 4.2.1.51). Catalysed by prephenate dehydratase: pheA.
D-Ribose 5-phosphate => 5-Phospho-alpha-D-ribose 1-diphosphate. ATP + D-Ribose 5-phosphate <=> AMP + 5-Phospho-alpha-D-ribose 1-diphosphate (R01049, EC 2.7.6.1). Catalysed by ribose-phosphate pyrophosphokinase: LPB404_00995, LPB404_05420.
3-Methyl-2-oxobutanoic acid => alpha-Isopropylmalate. alpha-Isopropylmalate + CoA <=> Acetyl-CoA + 3-Methyl-2-oxobutanoic acid + H2O (R01213, EC 2.3.3.13). Catalysed by 2-isopropylmalate synthase: LPB404_05275.
alpha-Isopropylmalate => (2R,3S)-3-Isopropylmalate. (2R,3S)-3-Isopropylmalate <=> alpha-Isopropylmalate (R10170, EC 4.2.1.33). Catalysed by 3-isopropylmalate/(R)-2-methylmalate dehydratase large subunit: leuC; 3-isopropylmalate/(R)-2-methylmalate dehydratase small subunit: leuD.
(2R,3S)-3-Isopropylmalate => 4-Methyl-2-oxopentanoate. (2R,3S)-3-Isopropylmalate + NAD+ <=> 4-Methyl-2-oxopentanoate + CO2 + NADH + H+ (R10052, EC 1.1.1.85). Catalysed by 3-isopropylmalate dehydrogenase: leuB.
L-Aspartate => L-Asparagine. ATP + L-Aspartate + Ammonia <=> AMP + Diphosphate + L-Asparagine (R00483, EC 6.3.1.1). Catalysed by aspartate--ammonia ligase: asnA (LPB404_01460).
L-Glutamate => L-Glutamine. ATP + L-Glutamate + Ammonia <=> ADP + Orthophosphate + L-Glutamine (R00253, EC 6.3.1.2). Catalysed by glutamine synthetase: glnA (LPB404_09530).
Glycine <=> L-Serine. 5,10-Methylenetetrahydrofolate + Glycine + H2O <=> Tetrahydrofolate + L-Serine (R00945, EC 2.1.2.1). Catalysed by glycine hydroxymethyltransferase: LPB404_05700.
L-Serine => Pyruvate. L-Serine <=> Pyruvate + Ammonia (R00220, EC 4.3.1.17, 4.3.1.19). Catalysed by L-serine dehydratase: sdaAB (LPB404_00680), sdaAA (LPB404_00685); threonine dehydratase: ilvA.
2-Oxoglutarate <=> L-Glutamate. L-Alanine + 2-Oxoglutarate <=> Pyruvate + L-Glutamate (R00258, EC 2.6.1.2). Catalysed by alanine-synthesizing transaminase: LPB404_08585.
O-Phospho-L-serine => L-Cysteine. O-Phospho-L-serine + Hydrogen sulfide <=> L-Cysteine + Orthophosphate (R07274, EC 2.5.1.47). Catalysed by cysteine synthase: cysK.
L-Leucine <=> 4-Methyl-2-oxopentanoate. L-Leucine + 2-Oxoglutarate <=> 4-Methyl-2-oxopentanoate + L-Glutamate (R01090, EC 2.6.1.42). Catalysed by branched-chain amino acid aminotransferase: LPB404_05345.

Name of this pathway: Biosynthesis of amino acids - Streptococcus rubneri
KEGG pathway srun01230
Class: Pathway map

This map presents a modular architecture of the biosynthesis pathways of twenty amino acids, which may be viewed as consisting of the core part and its extensions. The core part is the KEGG module for conversion of three-carbon compounds from glyceraldehyde-3P to pyruvate, together with the pathways around serine and glycine. This KEGG module is the most conserved one in the KEGG MODULE database and is found in almost all the completely sequenced genomes. The extensions are the pathways containing the reaction modules RM001, RM033, RM032, and RM002 for biosynthesis of branched-chain amino acids (left) and basic amino acids (bottom), and the pathways for biosynthesis of histidine and aromatic amino acids (top right). It is interesting to note that the so-called essential amino acids that cannot be synthesized in human and other organisms generally appear in these extensions. Furthermore, the bottom extension of basic amino acids appears to be most divergent containing multiple pathways for lysine biosynthesis and multiple gene sets for arginine biosynthesis.

Modules complete in this genome
Valine/isoleucine biosynthesis, pyruvate => valine / 2-oxobutanoate => isoleucine (M00019)
Cysteine biosynthesis, serine => cysteine (M00021)
Tryptophan biosynthesis, chorismate => tryptophan (M00023)
Glycolysis, core module involving three-carbon compounds (M00002)
PRPP biosynthesis, ribose-5P => PRPP (M00005)
Methionine biosynthesis, aspartate => homoserine => methionine (M00017)
Threonine biosynthesis, aspartate => homoserine => threonine (M00018)
Isoleucine biosynthesis, threonine => 2-oxobutanoate => isoleucine (M00570)
Leucine biosynthesis, 2-oxoisovalerate => 2-oxoisocaproate (M00432)
